Vitamin B6 metabolism - Pseudoalteromonas sp. A25
KEGG pathway psaz00750
Organism: Pseudoalteromonas sp. A25 (Prokaryotes > Bacteria > other Gammaproteobacteria > Pseudoalteromonas)
Derived from the reference map by orthology, which does not show that the pathway is active here.
Class: Metabolism > Metabolism of cofactors and vitamins

[Pyridoxal phosphate biosynthesis, erythrose-4P => pyridoxal-P (module M00124, complete in this genome)]
(1) D-Erythrose 4-phosphate <=> 4-Phospho-D-erythronate. D-Erythrose 4-phosphate + NAD+ + H2O <=> 4-Phospho-D-erythronate + NADH + H+ (R01825, EC 1.2.1.72). Catalysed by D-erythrose 4-phosphate dehydrogenase: epd (PA25_27280).
(2) 4-Phospho-D-erythronate <=> 2-Oxo-3-hydroxy-4-phosphobutanoate. 4-Phospho-D-erythronate + NAD+ <=> 2-Oxo-3-hydroxy-4-phosphobutanoate + NADH + H+ (R04210, EC 1.1.1.290). Catalysed by erythronate-4-phosphate dehydrogenase: pdxB (PA25_09810).
(3) 2-Oxo-3-hydroxy-4-phosphobutanoate <=> O-Phospho-4-hydroxy-L-threonine. O-Phospho-4-hydroxy-L-threonine + 2-Oxoglutarate <=> 2-Oxo-3-hydroxy-4-phosphobutanoate + L-Glutamate (R05085, EC 2.6.1.52). Catalysed by phosphoserine aminotransferase: serC (PA25_16970).
(4) O-Phospho-4-hydroxy-L-threonine => 2-Amino-3-oxo-4-phosphonooxybutyrate. O-Phospho-4-hydroxy-L-threonine + NAD+ <=> 2-Amino-3-oxo-4-phosphonooxybutyrate + NADH + H+ (R05681, EC 1.1.1.262). Catalysed by 4-hydroxythreonine-4-phosphate dehydrogenase: pdxA (PA25_07990).
(5) 2-Amino-3-oxo-4-phosphonooxybutyrate => 3-Amino-2-oxopropyl phosphate. 2-Amino-3-oxo-4-phosphonooxybutyrate <=> 3-Amino-2-oxopropyl phosphate + CO2 (R07406, EC 1.1.1.262). Catalysed by 4-hydroxythreonine-4-phosphate dehydrogenase: pdxA.
(6) 3-Amino-2-oxopropyl phosphate => Pyridoxine phosphate. 3-Amino-2-oxopropyl phosphate + 1-Deoxy-D-xylulose 5-phosphate <=> Pyridoxine phosphate + Orthophosphate + 2 H2O (R05838, EC 2.6.99.2). Catalysed by pyridoxine 5-phosphate synthase: pdxJ (PA25_21300).
(7) Pyridoxine phosphate => Pyridoxal phosphate. Pyridoxine phosphate + Oxygen <=> Hydrogen peroxide + Pyridoxal phosphate (R00278, EC 1.4.3.5). Catalysed by pyridoxamine 5'-phosphate oxidase: pdxH (PA25_26320).

[Further reactions]
- O-Phospho-4-hydroxy-L-threonine => 4-Hydroxy-L-threonine. O-Phospho-4-hydroxy-L-threonine + H2O <=> 4-Hydroxy-L-threonine + Orthophosphate (R05086, EC 4.2.3.1). Catalysed by threonine synthase: thrC (PA25_24270).
- Pyridoxine <=> Pyridoxal. Pyridoxine + Oxygen <=> Pyridoxal + Hydrogen peroxide (R01711, EC 1.4.3.5). Catalysed by pyridoxamine 5'-phosphate oxidase: pdxH.
- Pyridoxamine phosphate => Pyridoxal phosphate. Pyridoxamine phosphate + H2O + Oxygen <=> Pyridoxal phosphate + Ammonia + Hydrogen peroxide (R00277, EC 1.4.3.5). Catalysed by pyridoxamine 5'-phosphate oxidase: pdxH.
- Pyridoxamine <=> Pyridoxal. Pyridoxamine + H2O + Oxygen <=> Pyridoxal + Ammonia + Hydrogen peroxide (R01710, EC 1.4.3.5). Catalysed by pyridoxamine 5'-phosphate oxidase: pdxH.

[Modules complete in this genome]
- Pyridoxal phosphate biosynthesis, erythrose-4P => pyridoxal-P (M00124)
